bin4.mdl (vicru93/Community-scale-metabolic-modelling-in-AD): Reactions with no subsystem
Organism: an organism or community that the file does not name
80 reactions and 181 genes.

- ATP + CoA + fa6 -> PPi + AMP + fa6coa in the cytosol. FACOAL160(ISO) (EC 6.2.1.3), encoded by bin4.fa_assembly.RAST.CDS.612 and bin4.fa_assembly.RAST.CDS.402_mRNA and bin4.fa_assembly.RAST.CDS.402 and bin4.fa_assembly.RAST.CDS.612_mRNA and bin4.fa_assembly.RAST.CDS.11 and bin4.fa_assembly.RAST.CDS.11_mRNA.
- 2 Phosphatidylglycerol dioctadecanoyl <-> Glycerol + Stearoylcardiolipin (B. subtilis) in the cytosol. stearoyl-cardiolipin synthase, encoded by bin4.fa_assembly.RAST.CDS.81_mRNA and bin4.fa_assembly.RAST.CDS.81.
- 2 Diisoheptadecanoylphosphatidylglycerol <-> Glycerol + Isoheptadecanoylcardiolipin (B. subtilis) in the cytosol. isoheptadecanoyl-cardiolipin synthase, encoded by bin4.fa_assembly.RAST.CDS.81_mRNA and bin4.fa_assembly.RAST.CDS.81.
- 2 Dianteisoheptadecanoylphosphatidylglycerol <-> Glycerol + Anteisoheptadecanoylcardiolipin (B. subtilis) in the cytosol. anteisoheptadecanoyl-cardiolipin synthase, encoded by bin4.fa_assembly.RAST.CDS.81_mRNA and bin4.fa_assembly.RAST.CDS.81.
- 2 Phosphatidylglycerol ditetradecanoyl <-> Glycerol + Myristoylcardiolipin (B. subtilis) in the cytosol. myristoyl-cardiolipin synthase, encoded by bin4.fa_assembly.RAST.CDS.81_mRNA and bin4.fa_assembly.RAST.CDS.81.
- 2 Diisohexadecanoylphosphatidylglycerol <-> Glycerol + Isohexadecanoylcardiolipin (B. subtilis) in the cytosol. isohexadecanoyl-cardiolipin synthase, encoded by bin4.fa_assembly.RAST.CDS.81_mRNA and bin4.fa_assembly.RAST.CDS.81.
- 2 Diisopentadecanoylphosphatidylglycerol <-> Glycerol + Isopentadecanoylcardiolipin (B. subtilis) in the cytosol. isopentadecanoyl-cardiolipin synthase, encoded by bin4.fa_assembly.RAST.CDS.81_mRNA and bin4.fa_assembly.RAST.CDS.81.
- 2 Phosphatidylglycerol dihexadecanoyl <-> Glycerol + Palmitoylcardiolipin (B. subtilis) in the cytosol. palmitoyl-cardiolipin synthase, encoded by bin4.fa_assembly.RAST.CDS.81_mRNA and bin4.fa_assembly.RAST.CDS.81.
- 2 Diisotetradecanoylphosphatidylglycerol <-> Glycerol + Isotetradecanoylcardiolipin (B. subtilis) in the cytosol. isotetradecanoyl-cardiolipin synthase, encoded by bin4.fa_assembly.RAST.CDS.81_mRNA and bin4.fa_assembly.RAST.CDS.81.
- 2 Dianteisopentadecanoylphosphatidylglycerol <-> Glycerol + Anteisopentadecanoylcardiolipin (B. subtilis) in the cytosol. anteisopentadecanoyl-cardiolipin synthase, encoded by bin4.fa_assembly.RAST.CDS.81_mRNA and bin4.fa_assembly.RAST.CDS.81.
- 0.0121667 DNA + 0.544167 Protein + 0.191167 mRNA + 0.00160004 CoA + 0.00160004 ACP + 0.00160004 NAD + 0.00160004 NADP + 0.00160004 K+ + 0.00160004 Mg + 0.00160004 fe3 + 0.00160004 Ca2+ + 0.00160004 Cl- + 0.00160004 Co2+ + 0.00160004 Cu2+ + 0.00160004 FAD + 0.00160004 Fe2+ + 0.00160004 Mn2+ + 0.00160004 Sulfate + 0.00160004 Zn2+ + 0.00160004 Pyridoxal phosphate + 0.00160004 Riboflavin + 0.00160004 S-Adenosyl-L-methionine + 0.00160004 10-Formyltetrahydrofolate + 0.00160004 Tetrahydrofolate + 0.00160004 5-Methyltetrahydrofolate + 0.00160004 GSH + 0.00160004 Heme + 0.00160004 Siroheme + 0.00160004 Spermidine + 0.00160004 Putrescine + 0.00160004 TPP + 0.00160004 Ubiquinone-8 + 0.00160004 2-Demethylmenaquinone 8 + 0.00160004 Menaquinone 8 + 0.00160004 Calomide + 0.0248035 Stearoylcardiolipin (B. subtilis) + 0.0248035 Phosphatidylglycerol dioctadecanoyl + 0.0248035 phosphatidylethanolamine dioctadecanoyl + 0.0320793 Lauroyl-KDO2-lipid IV(A) + 0.0320793 Bactoprenyl diphosphate + 0.0320793 Peptidoglycan polymer (n subunits) + 40 ATP + 40 H2O -> 0.00160004 apo-ACP + 39.9984 Phosphate + 0.00160004 Dimethylbenzimidazole + 0.00160004 Cobinamide + 0.0320793 Peptidoglycan polymer (n-1 subunits) + 40 ADP + 40 H+ + Biomass in the cytosol. GramNegativeBiomass, no gene assigned.
- Prenol-45n teichoic acid-glucose substituted + Peptidoglycan polymer (n-1 subunits) <-> H+ + Undecaprenylphosphate + glycerol teichoic acid (n=45), linked, glucose substituted in the cytosol. Teichoic acid (glucose substituted) export (EC 3.6.3.40), encoded by bin4.fa_assembly.RAST.CDS.297_mRNA and bin4.fa_assembly.RAST.CDS.297.
- Prenol-45n teichoic acid + Peptidoglycan polymer (n-1 subunits) <-> H+ + Undecaprenylphosphate + glycerol teichoic acid (n=45), linked, unsubstituted in the cytosol. Teichoic acid (unsubstituted) export (EC 3.6.3.40), encoded by bin4.fa_assembly.RAST.CDS.297_mRNA and bin4.fa_assembly.RAST.CDS.297.
- Prenol-45n teichoic acid-alanine substituted + Peptidoglycan polymer (n-1 subunits) <-> H+ + Undecaprenylphosphate + glycerol teichoic acid (n=45), linked, D-ala substituted in the cytosol. Teichoic acid (D-alanine substituted) export (EC 3.6.3.40), encoded by bin4.fa_assembly.RAST.CDS.297_mRNA and bin4.fa_assembly.RAST.CDS.297.
- Undecaprenyl-diphospho-N-acetylmuramoyl--N-acetylglucosamine-L-ala-D-glu-meso-2-6-diaminopimeloyl-D-ala-D-ala + Peptidoglycan polymer (n-1 subunits) -> Bactoprenyl diphosphate + Peptidoglycan polymer (n subunits) in the cytosol. Peptidoglycan subunit synthesis, no gene assigned.
- CTP + 1,2-diisohexadecanoyl-sn-glycerol 3-phosphate -> PPi + H+ + CDP-1,2-diisohexadecanoylglycerol in the cytosol. isohexadecanoyl-phosphatidate cytidylyltransferase (EC 2.7.7.41), encoded by bin4.fa_assembly.RAST.CDS.77 and bin4.fa_assembly.RAST.CDS.77_mRNA.
- Glycerol-3-phosphate + CDP-1,2-diisohexadecanoylglycerol <-> CMP + Diisohexadecanoylphosphatidylglycerophosphate in the cytosol. isohexadecanoyl-CDPdiacylglycerol:sn-glycerol-3-phosphate 3-phosphatidyltransferase (EC 2.7.8.5), encoded by bin4.fa_assembly.RAST.CDS.475_mRNA and bin4.fa_assembly.RAST.CDS.475.
- H2O + Gly-Phe <-> Glycine + L-Phenylalanine in the cytosol. Gly-Phe aminopeptidase (EC 3.4.11.2), encoded by bin4.fa_assembly.RAST.CDS.512_mRNA and bin4.fa_assembly.RAST.CDS.512.
- H2O + L-alanylglycine <-> Glycine + L-Alanine in the cytosol. aminopeptidase (EC 3.4.13.18), encoded by bin4.fa_assembly.RAST.CDS.512_mRNA and bin4.fa_assembly.RAST.CDS.512.
- H2O + Gly-Tyr <-> Glycine + L-Tyrosine in the cytosol. Gly-Try aminopeptidase (EC 3.4.11.2), encoded by bin4.fa_assembly.RAST.CDS.512_mRNA and bin4.fa_assembly.RAST.CDS.512.
- H2O + Gly-Gln <-> Glycine + L-Glutamine in the cytosol. aminopeptidase (EC 3.4.13.18), encoded by bin4.fa_assembly.RAST.CDS.512_mRNA and bin4.fa_assembly.RAST.CDS.512.
- H2O + Gly-Cys <-> Glycine + L-Cysteine in the cytosol. Gly-Cys aminopeptidase (EC 3.4.11.2), encoded by bin4.fa_assembly.RAST.CDS.512_mRNA and bin4.fa_assembly.RAST.CDS.512.
- 0.388589 L-Glutamate + 27.685 H2O + 35.595 ATP + 0.904338 Glycine + 0.759012 L-Alanine + 0.506271 L-Lysine + 0.356206 L-Aspartate + 0.437557 L-Arginine + 0.388589 L-Glutamine + 0.318295 L-Serine + 0.226677 L-Methionine + 0.0837204 L-Tryptophan + 0.274066 L-Phenylalanine + 0.21404 L-Tyrosine + 0.135058 L-Cysteine + 0.665814 L-Leucine + 0.140587 L-Histidine + 0.326983 L-Proline + 0.356206 L-Asparagine + 0.624744 L-Valine + 0.374372 L-Threonine + 0.428869 L-Isoleucine -> Protein + 35.595 ADP + 35.595 Phosphate + 35.595 H+ in the cytosol. Protein synthesis (B. subtilis), encoded by bin4.fa_assembly.RAST.CDS.860 and bin4.fa_assembly.RAST.CDS.33_mRNA and bin4.fa_assembly.RAST.CDS.880_mRNA and bin4.fa_assembly.RAST.CDS.95 and bin4.fa_assembly.RAST.CDS.198 and bin4.fa_assembly.RAST.CDS.409_mRNA and bin4.fa_assembly.RAST.CDS.300_mRNA and bin4.fa_assembly.RAST.CDS.408_mRNA and bin4.fa_assembly.RAST.CDS.33 and bin4.fa_assembly.RAST.CDS.400 and bin4.fa_assembly.RAST.CDS.96_mRNA and bin4.fa_assembly.RAST.CDS.505 and bin4.fa_assembly.RAST.CDS.95_mRNA and bin4.fa_assembly.RAST.CDS.101_mRNA and bin4.fa_assembly.RAST.CDS.942_mRNA and bin4.fa_assembly.RAST.CDS.507_mRNA and bin4.fa_assembly.RAST.CDS.506_mRNA and bin4.fa_assembly.RAST.CDS.362 and bin4.fa_assembly.RAST.CDS.411 and bin4.fa_assembly.RAST.CDS.123_mRNA and bin4.fa_assembly.RAST.CDS.104 and bin4.fa_assembly.RAST.CDS.100_mRNA and bin4.fa_assembly.RAST.CDS.411_mRNA and bin4.fa_assembly.RAST.CDS.292_mRNA and bin4.fa_assembly.RAST.CDS.272 and bin4.fa_assembly.RAST.CDS.97 and bin4.fa_assembly.RAST.CDS.123 and bin4.fa_assembly.RAST.CDS.32 and bin4.fa_assembly.RAST.CDS.856_mRNA and bin4.fa_assembly.RAST.CDS.300 and bin4.fa_assembly.RAST.CDS.860_mRNA and bin4.fa_assembly.RAST.CDS.507 and bin4.fa_assembly.RAST.CDS.396 and bin4.fa_assembly.RAST.CDS.96 and bin4.fa_assembly.RAST.CDS.739_mRNA and bin4.fa_assembly.RAST.CDS.930 and bin4.fa_assembly.RAST.CDS.98 and bin4.fa_assembly.RAST.CDS.858_mRNA and bin4.fa_assembly.RAST.CDS.89 and bin4.fa_assembly.RAST.CDS.349_mRNA and bin4.fa_assembly.RAST.CDS.409 and bin4.fa_assembly.RAST.CDS.97_mRNA and bin4.fa_assembly.RAST.CDS.103 and bin4.fa_assembly.RAST.CDS.268_mRNA and bin4.fa_assembly.RAST.CDS.272_mRNA and bin4.fa_assembly.RAST.CDS.410 and bin4.fa_assembly.RAST.CDS.245 and bin4.fa_assembly.RAST.CDS.89_mRNA and bin4.fa_assembly.RAST.CDS.309 and bin4.fa_assembly.RAST.CDS.854 and bin4.fa_assembly.RAST.CDS.99_mRNA and bin4.fa_assembly.RAST.CDS.424 and bin4.fa_assembly.RAST.CDS.862 and bin4.fa_assembly.RAST.CDS.32_mRNA and bin4.fa_assembly.RAST.CDS.396_mRNA and bin4.fa_assembly.RAST.CDS.362_mRNA and bin4.fa_assembly.RAST.CDS.103_mRNA and bin4.fa_assembly.RAST.CDS.857 and bin4.fa_assembly.RAST.CDS.942 and bin4.fa_assembly.RAST.CDS.100 and bin4.fa_assembly.RAST.CDS.857_mRNA and bin4.fa_assembly.RAST.CDS.424_mRNA and bin4.fa_assembly.RAST.CDS.400_mRNA and bin4.fa_assembly.RAST.CDS.739 and bin4.fa_assembly.RAST.CDS.102 and bin4.fa_assembly.RAST.CDS.862_mRNA and bin4.fa_assembly.RAST.CDS.880 and bin4.fa_assembly.RAST.CDS.861 and bin4.fa_assembly.RAST.CDS.855_mRNA and bin4.fa_assembly.RAST.CDS.198_mRNA and bin4.fa_assembly.RAST.CDS.102_mRNA and bin4.fa_assembly.RAST.CDS.854_mRNA and bin4.fa_assembly.RAST.CDS.505_mRNA and bin4.fa_assembly.RAST.CDS.855 and bin4.fa_assembly.RAST.CDS.20 and bin4.fa_assembly.RAST.CDS.349 and bin4.fa_assembly.RAST.CDS.858 and bin4.fa_assembly.RAST.CDS.861_mRNA and bin4.fa_assembly.RAST.CDS.104_mRNA and bin4.fa_assembly.RAST.CDS.929 and bin4.fa_assembly.RAST.CDS.101 and bin4.fa_assembly.RAST.CDS.292 and bin4.fa_assembly.RAST.CDS.859_mRNA and bin4.fa_assembly.RAST.CDS.309_mRNA and bin4.fa_assembly.RAST.CDS.930_mRNA and bin4.fa_assembly.RAST.CDS.299_mRNA and bin4.fa_assembly.RAST.CDS.43 and bin4.fa_assembly.RAST.CDS.929_mRNA and bin4.fa_assembly.RAST.CDS.856 and bin4.fa_assembly.RAST.CDS.43_mRNA and bin4.fa_assembly.RAST.CDS.22 and bin4.fa_assembly.RAST.CDS.245_mRNA and bin4.fa_assembly.RAST.CDS.268 and bin4.fa_assembly.RAST.CDS.20_mRNA and bin4.fa_assembly.RAST.CDS.410_mRNA and bin4.fa_assembly.RAST.CDS.405 and bin4.fa_assembly.RAST.CDS.408 and bin4.fa_assembly.RAST.CDS.99 and bin4.fa_assembly.RAST.CDS.506 and bin4.fa_assembly.RAST.CDS.859 and bin4.fa_assembly.RAST.CDS.299.
- H2O + Gly-Leu <-> Glycine + L-Leucine in the cytosol. Gly-Leu aminopeptidase (EC 3.4.11.2), encoded by bin4.fa_assembly.RAST.CDS.512_mRNA and bin4.fa_assembly.RAST.CDS.512.
- H2O + Gly-Met <-> Glycine + L-Methionine in the cytosol. aminopeptidase (EC 3.4.13.18), encoded by bin4.fa_assembly.RAST.CDS.512_mRNA and bin4.fa_assembly.RAST.CDS.512.
- H2O + gly-asn-L <-> Glycine + L-Asparagine in the cytosol. methionyl aminopeptidase, encoded by bin4.fa_assembly.RAST.CDS.512_mRNA and bin4.fa_assembly.RAST.CDS.512.
- H2O + H+ + met-L-ala-L <-> L-Alanine + L-Methionine in the cytosol. methionyl aminopeptidase, encoded by bin4.fa_assembly.RAST.CDS.512_mRNA and bin4.fa_assembly.RAST.CDS.512.
- H2O + ala-L-Thr-L <-> L-Alanine + L-Threonine in the cytosol. methionyl aminopeptidase, encoded by bin4.fa_assembly.RAST.CDS.512_mRNA and bin4.fa_assembly.RAST.CDS.512.
- H2O + Ala-Gln <-> L-Alanine + L-Glutamine in the cytosol. aminopeptidase (EC 3.4.13.18), encoded by bin4.fa_assembly.RAST.CDS.512_mRNA and bin4.fa_assembly.RAST.CDS.512.
- H2O + ala-L-glu-L <-> L-Glutamate + L-Alanine in the cytosol. methionyl aminopeptidase, encoded by bin4.fa_assembly.RAST.CDS.512_mRNA and bin4.fa_assembly.RAST.CDS.512.
- H2O + ala-L-asp-L <-> L-Alanine + L-Aspartate in the cytosol. aminopeptidase (EC 3.4.13.18), encoded by bin4.fa_assembly.RAST.CDS.512_mRNA and bin4.fa_assembly.RAST.CDS.512.
- H2O + Ala-His <-> L-Alanine + L-Histidine in the cytosol. aminopeptidase (EC 3.4.13.18), encoded by bin4.fa_assembly.RAST.CDS.512_mRNA and bin4.fa_assembly.RAST.CDS.512.
- 5-methyl-3-hydroxy-hexanoyl-ACP <-> H2O + 5-methyl-trans-hex-2-enoyl-ACP in the cytosol. 5-methyl-3-hydroxy-hexanoyl-ACP hydro-lyase (EC 4.2.1.0), encoded by bin4.fa_assembly.RAST.CDS.358 and bin4.fa_assembly.RAST.CDS.358_mRNA.
- 7-methyl-3-hydroxy-octanoyl-ACP <-> H2O + 7-methyl-trans-oct-2-enoyl-ACP in the cytosol. 7-methyl-3-hydroxy-octanoyl-ACP hydro-lyase (EC 4.2.1.0), encoded by bin4.fa_assembly.RAST.CDS.358 and bin4.fa_assembly.RAST.CDS.358_mRNA.
- H2O + gly-pro-L -> Glycine + L-Proline in the cytosol. methionyl aminopeptidase, encoded by bin4.fa_assembly.RAST.CDS.512_mRNA and bin4.fa_assembly.RAST.CDS.512.
- ATP + CoA + fa4 -> PPi + AMP + fa4coa in the cytosol. FACOAL150(anteiso) (EC 6.2.1.3), encoded by bin4.fa_assembly.RAST.CDS.612 and bin4.fa_assembly.RAST.CDS.402_mRNA and bin4.fa_assembly.RAST.CDS.402 and bin4.fa_assembly.RAST.CDS.612_mRNA and bin4.fa_assembly.RAST.CDS.11 and bin4.fa_assembly.RAST.CDS.11_mRNA.
- CTP + 1,2-diisotetradecanoyl-sn-glycerol 3-phosphate -> PPi + H+ + CDP-1,2-diisotetradecanoylglycerol in the cytosol. isotetradecanoyl-phosphatidate cytidylyltransferase (EC 2.7.7.41), encoded by bin4.fa_assembly.RAST.CDS.77 and bin4.fa_assembly.RAST.CDS.77_mRNA.
- Glycerol-3-phosphate + CDP-1,2-diisotetradecanoylglycerol <-> CMP + Diisotetradecanoylphosphatidylglycerophosphate in the cytosol. isotetradecanoyl-CDPdiacylglycerol:sn-glycerol-3-phosphate 3-phosphatidyltransferase (EC 2.7.8.5), encoded by bin4.fa_assembly.RAST.CDS.475_mRNA and bin4.fa_assembly.RAST.CDS.475.
- Acetyl-CoA + Carboxybiotin-carboxyl-carrier protein -> Malonyl-CoA + Holo-[carboxylase] in the cytosol. Acetyl-CoA:carbon-dioxide ligase (ADP-forming) (EC 6.4.1.2), encoded by bin4.fa_assembly.RAST.CDS.442.
- 11-methyl-3-hydroxy-dodecanoyl-ACP <-> H2O + 11-methyl-trans-dodec-2-enoyl-ACP in the cytosol. 11-methyl-3-hydroxy-dodecanoyl-ACP hydro-lyase (EC 4.2.1.0), encoded by bin4.fa_assembly.RAST.CDS.358 and bin4.fa_assembly.RAST.CDS.358_mRNA.
- 14-methyl-3-hydroxy-hexa-decanoyl-ACP <-> H2O + 14-methyl-trans-hexa-dec-2-enoyl-ACP in the cytosol. 14-methyl-3-hydroxy-hexa-decanoyl-ACP hydro-lyase (EC 4.2.1.0), encoded by bin4.fa_assembly.RAST.CDS.358 and bin4.fa_assembly.RAST.CDS.358_mRNA.
- H2O + NAD + Aminoacetaldehyde -> NADH + Glycine + 2 H+ in the cytosol. aldehyde dehydrogenase (aminoacetaldehyde, NAD), encoded by bin4.fa_assembly.RAST.CDS.276 and bin4.fa_assembly.RAST.CDS.276_mRNA.
- H2O + Ala-Leu -> L-Alanine + L-Leucine in the cytosol. aminopeptidase (EC 3.4.13.18), encoded by bin4.fa_assembly.RAST.CDS.512_mRNA and bin4.fa_assembly.RAST.CDS.512.
- 15-methyl-3-hydroxy-hexa-decanoyl-ACP <-> H2O + 15-methyl-trans-hexa-dec-2-enoyl-ACP in the cytosol. 15-methyl-3-hydroxy-hexa-decanoyl-ACP hydro-lyase (EC 4.2.1.0), encoded by bin4.fa_assembly.RAST.CDS.358 and bin4.fa_assembly.RAST.CDS.358_mRNA.
- ATP + CoA + fa12 -> PPi + AMP + fa12coa in the cytosol. FACOAL170(anteiso) (EC 6.2.1.3), encoded by bin4.fa_assembly.RAST.CDS.612 and bin4.fa_assembly.RAST.CDS.402_mRNA and bin4.fa_assembly.RAST.CDS.402 and bin4.fa_assembly.RAST.CDS.612_mRNA and bin4.fa_assembly.RAST.CDS.11 and bin4.fa_assembly.RAST.CDS.11_mRNA.
- CTP + 1,2-dianteisopentadecanoyl-sn-glycerol 3-phosphate -> PPi + H+ + CDP-1,2-dianteisopentadecanoylglycerol in the cytosol. anteisopentadecanoyl-phosphatidate cytidylyltransferase (EC 2.7.7.41), encoded by bin4.fa_assembly.RAST.CDS.77 and bin4.fa_assembly.RAST.CDS.77_mRNA.
- Glycerol-3-phosphate + CDP-1,2-dianteisopentadecanoylglycerol <-> CMP + Dianteisopentadecanoylphosphatidylglycerophosphate in the cytosol. anteisopentadecanoyl-CDPdiacylglycerol:sn-glycerol-3-phosphate 3-phosphatidyltransferase (EC 2.7.8.5), encoded by bin4.fa_assembly.RAST.CDS.475_mRNA and bin4.fa_assembly.RAST.CDS.475.
- NADH + H2O2 + H+ -> 2 H2O + NAD in the cytosol. NADH:hydrogen-peroxide oxidoreductase (EC 1.11.1.1), encoded by bin4.fa_assembly.RAST.CDS.660_mRNA and bin4.fa_assembly.RAST.CDS.660.
- CTP + 1,2-dianteisoheptadecanoyl-sn-glycerol 3-phosphate -> PPi + H+ + CDP-1,2-dianteisoheptadecanoylglycerol in the cytosol. anteisoheptadecanoyl-phosphatidate cytidylyltransferase (EC 2.7.7.41), encoded by bin4.fa_assembly.RAST.CDS.77 and bin4.fa_assembly.RAST.CDS.77_mRNA.
- Glycerol-3-phosphate + CDP-1,2-dianteisoheptadecanoylglycerol <-> CMP + Dianteisoheptadecanoylphosphatidylglycerophosphate in the cytosol. anteisoheptadecanoyl-CDPdiacylglycerol:sn-glycerol-3-phosphate 3-phosphatidyltransferase (EC 2.7.8.5), encoded by bin4.fa_assembly.RAST.CDS.475_mRNA and bin4.fa_assembly.RAST.CDS.475.
- 10-methyl-3-hydroxy-dodecanoyl-ACP <-> H2O + 10-methyl-trans-dodec-2-enoyl-ACP in the cytosol. 10-methyl-3-hydroxy-dodecanoyl-ACP hydro-lyase (EC 4.2.1.0), encoded by bin4.fa_assembly.RAST.CDS.358 and bin4.fa_assembly.RAST.CDS.358_mRNA.
- hexadecanoyl-acp + Malonyl-acyl-carrierprotein- -> CO2 + ACP + 3-Oxooctodecanoyl-ACP in the cytosol. 3-Oxooctodecanoyl-ACP:malonyl-[acyl-carrier-protein] C-acyltransferase (decarboxylating) (EC 2.3.1.0), encoded by bin4.fa_assembly.RAST.CDS.357_mRNA and bin4.fa_assembly.RAST.CDS.357.
- NADPH + H+ + 3-Oxooctodecanoyl-ACP <-> NADP + 3-Hydroxyoctodecanoyl-ACP in the cytosol. 3-Hydroxyoctodecanoyl-ACP:NADP+ oxidoreductase (EC 1.1.1.0), encoded by bin4.fa_assembly.RAST.CDS.356.
- 3-Hydroxyoctodecanoyl-ACP <-> H2O + trans-Octodec-2-enoyl-ACP in the cytosol. trans-Octodec-2-enoyl-ACP hydro-lyase (EC 4.2.1.0), encoded by bin4.fa_assembly.RAST.CDS.358 and bin4.fa_assembly.RAST.CDS.358_mRNA.
- ATP + CoA + fa1 -> PPi + AMP + fa1coa in the cytosol. FACOAL140(ISO) (EC 6.2.1.3), encoded by bin4.fa_assembly.RAST.CDS.612 and bin4.fa_assembly.RAST.CDS.402_mRNA and bin4.fa_assembly.RAST.CDS.402 and bin4.fa_assembly.RAST.CDS.612_mRNA and bin4.fa_assembly.RAST.CDS.11 and bin4.fa_assembly.RAST.CDS.11_mRNA.
- ATP + CoA + fa11 -> PPi + AMP + fa11coa in the cytosol. FACOAL170(ISO) (EC 6.2.1.3), encoded by bin4.fa_assembly.RAST.CDS.612 and bin4.fa_assembly.RAST.CDS.402_mRNA and bin4.fa_assembly.RAST.CDS.402 and bin4.fa_assembly.RAST.CDS.612_mRNA and bin4.fa_assembly.RAST.CDS.11 and bin4.fa_assembly.RAST.CDS.11_mRNA.
- 4-methyl-3-hydroxy-hexanoyl-ACP <-> H2O + 4-methyl-trans-hex-2-enoyl-ACP in the cytosol. 4-methyl-3-hydroxy-hexanoyl-ACP hydro-lyase (EC 4.2.1.0), encoded by bin4.fa_assembly.RAST.CDS.358 and bin4.fa_assembly.RAST.CDS.358_mRNA.
- ATP + CoA + fa3 -> PPi + AMP + fa3coa in the cytosol. FACOAL150(ISO) (EC 6.2.1.3), encoded by bin4.fa_assembly.RAST.CDS.612 and bin4.fa_assembly.RAST.CDS.402_mRNA and bin4.fa_assembly.RAST.CDS.402 and bin4.fa_assembly.RAST.CDS.612_mRNA and bin4.fa_assembly.RAST.CDS.11 and bin4.fa_assembly.RAST.CDS.11_mRNA.
- CTP + 1,2-diisopentadecanoyl-sn-glycerol 3-phosphate -> PPi + H+ + CDP-1,2-diisopentadecanoylglycerol in the cytosol. isopentadecanoyl-phosphatidate cytidylyltransferase (EC 2.7.7.41), encoded by bin4.fa_assembly.RAST.CDS.77 and bin4.fa_assembly.RAST.CDS.77_mRNA.
- Glycerol-3-phosphate + CDP-1,2-diisopentadecanoylglycerol <-> CMP + Diisopentadecanoylphosphatidylglycerophosphate in the cytosol. isopentadecanoyl-CDPdiacylglycerol:sn-glycerol-3-phosphate 3-phosphatidyltransferase (EC 2.7.8.5), encoded by bin4.fa_assembly.RAST.CDS.475_mRNA and bin4.fa_assembly.RAST.CDS.475.
- CoA + Indolepyruvate + Oxidizedferredoxin <-> CO2 + S-2-(Indol-3-yl)acetyl-CoA + Reducedferredoxin in the cytosol. 3-(indol-3-yl)pyruvate:ferredoxin oxidoreductase (decarboxylating,CoA-indole-acetylating) (EC 1.2.7.8), encoded by bin4.fa_assembly.RAST.CDS.121_mRNA and bin4.fa_assembly.RAST.CDS.120 and bin4.fa_assembly.RAST.CDS.120_mRNA and bin4.fa_assembly.RAST.CDS.121.
- 0.524496 ATP + 0.644609 GTP + 0.400378 CTP + 0.432409 UTP -> mRNA + 2.00189 PPi in the cytosol. mRNA synthesis, encoded by bin4.fa_assembly.RAST.CDS.378_mRNA and bin4.fa_assembly.RAST.CDS.993_mRNA and bin4.fa_assembly.RAST.CDS.141_mRNA and bin4.fa_assembly.RAST.CDS.412_mRNA and bin4.fa_assembly.RAST.CDS.378 and bin4.fa_assembly.RAST.CDS.684 and bin4.fa_assembly.RAST.CDS.273_mRNA and bin4.fa_assembly.RAST.CDS.993 and bin4.fa_assembly.RAST.CDS.412 and bin4.fa_assembly.RAST.CDS.274_mRNA and bin4.fa_assembly.RAST.CDS.273 and bin4.fa_assembly.RAST.CDS.684_mRNA and bin4.fa_assembly.RAST.CDS.141 and bin4.fa_assembly.RAST.CDS.274.
- H2O + Cystathionine -> NH3 + Pyruvate + Homocysteine in the cytosol. Cystathionine L-homocysteine-lyase (deaminating) (EC 4.4.1.8), encoded by bin4.fa_assembly.RAST.CDS.152 and bin4.fa_assembly.RAST.CDS.152_mRNA.
- CTP + 1,2-diisoheptadecanoyl-sn-glycerol 3-phosphate -> PPi + H+ + CDP-1,2-diisoheptadecanoylglycerol in the cytosol. isoheptadecanoyl-phosphatidate cytidylyltransferase (EC 2.7.7.41), encoded by bin4.fa_assembly.RAST.CDS.77 and bin4.fa_assembly.RAST.CDS.77_mRNA.
- Glycerol-3-phosphate + CDP-1,2-diisoheptadecanoylglycerol <-> CMP + Diisoheptadecanoylphosphatidylglycerophosphate in the cytosol. isoheptadecanoyl-CDPdiacylglycerol:sn-glycerol-3-phosphate 3-phosphatidyltransferase (EC 2.7.8.5), encoded by bin4.fa_assembly.RAST.CDS.475_mRNA and bin4.fa_assembly.RAST.CDS.475.
- Isopentenyldiphosphate + trans,trans,cis-Geranylgeranyl diphosphate -> PPi + H+ + ditrans,dicis-Pentaprenyl diphosphate in the cytosol. trans,trans,cis-geranylgeranyl-diphosphate:isopentenyl-diphosphategeranylgeranylcistransferase (EC 2.5.1.31, 2.5.1.-), encoded by bin4.fa_assembly.RAST.CDS.75_mRNA and bin4.fa_assembly.RAST.CDS.75.
- Isopentenyldiphosphate + ditrans,dicis-Pentaprenyl diphosphate -> PPi + H+ + ditrans,tricis-Hexaprenyl diphosphate in the cytosol. ditrans,dicis-pentaprenyl-diphosphate:isopentenyl-diphosphatepentaprenylcistransferase (EC 2.5.1.31, 2.5.1.-), encoded by bin4.fa_assembly.RAST.CDS.75_mRNA and bin4.fa_assembly.RAST.CDS.75.
- Isopentenyldiphosphate + ditrans,tricis-Hexaprenyl diphosphate -> PPi + H+ + ditrans,tetracis-Heptaprenyl diphosphate in the cytosol. ditrans,tricis-hexaprenyl-diphosphate:isopentenyl-diphosphatehexaprenylcistransferase (EC 2.5.1.31, 2.5.1.-), encoded by bin4.fa_assembly.RAST.CDS.75_mRNA and bin4.fa_assembly.RAST.CDS.75.
- Isopentenyldiphosphate + ditrans,tetracis-Heptaprenyl diphosphate -> PPi + H+ + ditrans,pentacis-Octaprenyl diphosphate in the cytosol. ditrans,tetracis-heptaprenyl-diphosphate:isopentenyl-diphosphateheptaprenylcistransferase (EC 2.5.1.31, 2.5.1.-), encoded by bin4.fa_assembly.RAST.CDS.75_mRNA and bin4.fa_assembly.RAST.CDS.75.
- Isopentenyldiphosphate + ditrans,pentacis-Octaprenyl diphosphate -> PPi + H+ + ditrans,hexacis-Nonaprenyl diphosphate in the cytosol. ditrans,pentacis-octaprenyl-diphosphate:isopentenyl-diphosphateoctaprenylcistransferase (EC 2.5.1.31, 2.5.1.-), encoded by bin4.fa_assembly.RAST.CDS.75_mRNA and bin4.fa_assembly.RAST.CDS.75.
- Isopentenyldiphosphate + ditrans,hexacis-Nonaprenyl diphosphate -> PPi + H+ + all trans Decaprenyl diphosphate in the cytosol. ditrans,hexacis-nonaprenyl-diphosphate:isopentenyl-diphosphatenonaprenylcistransferase (EC 2.5.1.31, 2.5.1.-), encoded by bin4.fa_assembly.RAST.CDS.75_mRNA and bin4.fa_assembly.RAST.CDS.75.
- Isopentenyldiphosphate + all trans Decaprenyl diphosphate -> PPi + H+ + Bactoprenyl diphosphate in the cytosol. di-trans,poly-cis-decaprenyl-diphosphate:isopentenyl-diphosphate undecaprenylcistransferase (EC 2.5.1.31, 2.5.1.-), encoded by bin4.fa_assembly.RAST.CDS.75_mRNA and bin4.fa_assembly.RAST.CDS.75.
- H2O + 5-Hydroxyisourate -> CO2 + H+ + (R)-Allantoin in the cytosol. rxn04132, no gene assigned.
- H2O + 5-Hydroxyisourate -> CO2 + H+ + Allantoin in the cytosol. rxn04133, no gene assigned.
- NH3 + Glyoxalate -> H2O + Iminoglycine in the cytosol. RXN-13329, no gene assigned.
- S-Adenosyl-L-methionine + Putrescine -> CO2 + 5-Methylthioadenosine + Spermidine in the cytosol. Spermidine synthase, no gene assigned.
- Isopentenyldiphosphate + all-trans-Heptaprenyl diphosphate -> Farnesylfarnesylgeraniol + PPi + H+ in the cytosol. rxn12008 (EC 2.5.1.-), no gene assigned.
- NADP + H+ + dGDP -> NAD + dGTP in the cytosol. NAD kinase (dGTP) (EC 2.7.1.23), no gene assigned.
- 0.516638 dATP + 0.516638 dGTP + 0.516638 dCTP + 0.516638 TTP -> DNA + 2.06655 PPi in the cytosol. DNA synthesis, encoded by bin4.fa_assembly.RAST.CDS.542 and bin4.fa_assembly.RAST.CDS.336 and bin4.fa_assembly.RAST.CDS.208 and bin4.fa_assembly.RAST.CDS.367_mRNA and bin4.fa_assembly.RAST.CDS.5 and bin4.fa_assembly.RAST.CDS.208_mRNA and bin4.fa_assembly.RAST.CDS.742 and bin4.fa_assembly.RAST.CDS.903 and bin4.fa_assembly.RAST.CDS.304 and bin4.fa_assembly.RAST.CDS.21_mRNA and bin4.fa_assembly.RAST.CDS.623_mRNA and bin4.fa_assembly.RAST.CDS.21 and bin4.fa_assembly.RAST.CDS.367 and bin4.fa_assembly.RAST.CDS.778 and bin4.fa_assembly.RAST.CDS.662_mRNA and bin4.fa_assembly.RAST.CDS.542_mRNA and bin4.fa_assembly.RAST.CDS.337 and bin4.fa_assembly.RAST.CDS.903_mRNA and bin4.fa_assembly.RAST.CDS.663_mRNA and bin4.fa_assembly.RAST.CDS.742_mRNA and bin4.fa_assembly.RAST.CDS.398_mRNA and bin4.fa_assembly.RAST.CDS.304_mRNA and bin4.fa_assembly.RAST.CDS.337_mRNA and bin4.fa_assembly.RAST.CDS.336_mRNA and bin4.fa_assembly.RAST.CDS.778_mRNA and bin4.fa_assembly.RAST.CDS.5_mRNA and bin4.fa_assembly.RAST.CDS.682 and bin4.fa_assembly.RAST.CDS.682_mRNA and bin4.fa_assembly.RAST.CDS.398 and bin4.fa_assembly.RAST.CDS.623 and bin4.fa_assembly.RAST.CDS.663 and bin4.fa_assembly.RAST.CDS.662.
- NAD + Precorrin 2 -> NADH + 2 H+ + sirohydrochlorin 2 in the cytosol. sirohydrochlorin dehydrogenase (NAD), no gene assigned.